One subsystem of Gut microbiome atlas model msp_0308, a genome-scale metabolic model of [Clostridium] saccharolyticum 2 (metagenomic species pangenome msp_0308): 4 reactions.
The model file names no subsystems; reactions are grouped by the subsystem or pathway that their identifiers have in BiGG, VMH, KEGG or MetaCyc, so a group may be only a fragment of its pathway.

1. L-Glutamate racemase, EC 5.1.1.3
   L-Glutamate <-> D-Glutamate  (cytosol)

2. UDP-N-acetylmuramoyl-L-alanine:D-glutamate ligase(ADP-forming), EC 6.3.2.9
   ATP + D-Glutamate + UDP-N-acetylmuramoyl-L-alanine -> ADP + Phosphate + H+ + UDP-N-acetylmuramoyl-L-alanyl-D-glutamate  (cytosol)

3. D-Glutamine amidohydrolase, EC 3.5.1.2, 3.5.1.35, 3.5.1.38
   H2O + D-Glutamine -> NH3 + D-Glutamate  (cytosol)

4. UDP-N-acetylmuramate:L-alanine ligase (ADP-forming), EC 6.3.2.8
   ATP + L-Alanine + UDP-MurNAc -> ADP + Phosphate + H+ + UDP-N-acetylmuramoyl-L-alanine  (cytosol)

Subsystem: D-Glutamine and D-glutamate metabolism